Glycerophospholipid metabolism in Myroides profundi
Subsystem of KBase model GCF_000833025.1, a genome-scale metabolic model of Myroides profundi. It holds 84 reactions and 14 genes.
The model file names no subsystems; reactions are grouped by the subsystem or pathway that their identifiers have in BiGG, VMH, KEGG or MetaCyc, so a group may be only a fragment of its pathway.

- H2O + 1-Acyl-sn-glycero-3-phosphoethanolamine hexadec-9-enoyl <=> H+ + Glycerophosphoethanolamine + hexadecenoate in the cytosol. Lysophospholipase L1 (2-acylglycerophosphoethanolamine, n-C16:1) (periplasm) (EC 3.1.1.5), encoded by MPR_RS12220 and MPR_RS14365.
- H2O + 2-Acyl-sn-glycero-3-phosphoethanolamine dodecanoyl <=> H+ + Glycerophosphoethanolamine + ddca in the cytosol. Lysophospholipase L2 (2-acylglycerophosphoethanolamine, n-C12:0) (EC 3.1.1.5), encoded by MPR_RS12220 and MPR_RS14365.
- H2O + L-2-Lysophosphatidylethanolamine <=> H+ + Glycerophosphoethanolamine + octadecenoate in the cytosol. Lysophospholipase L1 (2-acylglycerophosphoethanolamine, n-C18:1) (periplasm) (EC 3.1.1.5), encoded by MPR_RS12220 and MPR_RS14365.
- H2O + 2-Acyl-sn-glycero-3-phosphoethanolamine (n-C16:0) <=> H+ + Palmitate + Glycerophosphoethanolamine in the cytosol. Lysophospholipase L2 (2-acylglycerophosphoethanolamine, n-C16:0) (EC 3.1.1.5), encoded by MPR_RS12220 and MPR_RS14365.
- H2O + 1-hexadecanoyl-sn-glycerol 3-phosphate <=> 2 H+ + Glycerol-3-phosphate + Palmitate in the cytosol. Lysophospholipase L1 (2-acylglycerophosphotidate, n-C16:0) (periplasm) (EC 3.1.1.5), encoded by MPR_RS12220 and MPR_RS14365.
- H2O + 2-dodecanoyl-sn-glycerol 3-phosphate <=> 2 H+ + Glycerol-3-phosphate + ddca in the cytosol. Lysophospholipase L2 (2-acylglycerophosphotidate, n-C12:0) (EC 3.1.1.5), encoded by MPR_RS12220 and MPR_RS14365.
- H2O + 1-dodecanoyl-sn-glycerol 3-phosphate <=> H+ + Glycerol-3-phosphate + ddca in the cytosol. Lysophospholipase L1 (2-acylglycerophosphotidate, n-C12:0) (periplasm) (EC 3.1.1.5), encoded by MPR_RS12220 and MPR_RS14365.
- H2O + 2-octadec-11-enoyl-sn-glycerol 3-phosphate <=> 2 H+ + Glycerol-3-phosphate + octadecenoate in the cytosol. Lysophospholipase L2 (2-acylglycerophosphotidate, n-C18:1) (EC 3.1.1.5), encoded by MPR_RS12220 and MPR_RS14365.
- H2O + 1-octadec-11-enoyl-sn-glycerol 3-phosphate <=> 2 H+ + Glycerol-3-phosphate + octadecenoate in the cytosol. Lysophospholipase L1 (2-acylglycerophosphotidate, n-C18:1) (periplasm) (EC 3.1.1.5), encoded by MPR_RS12220 and MPR_RS14365.
- NADP + Glycerol-3-phosphate <=> NADPH + H+ + Glycerone-phosphate in the cytosol. sn-Glycerol-3-phosphate:NADP+ 2-oxidoreductase (EC 1.1.1.94), encoded by MPR_RS00400.
- NAD + Glycerol-3-phosphate <=> NADH + H+ + Glycerone-phosphate in the cytosol. sn-Glycerol-3-phosphate:NAD+ 2-oxidoreductase (EC 1.1.1.8, 1.1.1.94), encoded by MPR_RS00400.
- Glycerol-3-phosphate + CDP-1,2-dihexadecanoylglycerol <=> CMP + Phosphatidylglycerophosphate dihexadecanoyl in the cytosol. Phosphatidylglycerol synthase (n-C16:0) (EC 2.7.8.5), encoded by MPR_RS11750.
- Glycerol-3-phosphate + CDP-1,2-dioctadec-11-enoylglycerol <=> CMP + Phosphatidylglycerophosphate dioctadec-11-enoyl in the cytosol. Phosphatidylglycerol synthase (n-C18:1) (EC 2.7.8.5), encoded by MPR_RS11750.
- H2O + 2-octadecanoyl-sn-glycerol 3-phosphate <=> 2 H+ + Glycerol-3-phosphate + ocdca in the cytosol. Lysophospholipase L2 (2-acylglycerophosphotidate, n-C18:0) (EC 3.1.1.5), encoded by MPR_RS12220 and MPR_RS14365.
- H2O + 1-octadecanoyl-sn-glycerol 3-phosphate <=> H+ + Glycerol-3-phosphate + ocdca in the cytosol. Lysophospholipase L1 (2-acylglycerophosphotidate, n-C18:0) (periplasm) (EC 3.1.1.5), encoded by MPR_RS12220 and MPR_RS14365.
- H2O + 2-hexadec-9-enoyl-sn-glycerol 3-phosphate <=> 2 H+ + Glycerol-3-phosphate + hexadecenoate in the cytosol. Lysophospholipase L2 (2-acylglycerophosphotidate, n-C16:1) (EC 3.1.1.5), encoded by MPR_RS12220 and MPR_RS14365.
- Glycerol-3-phosphate + CDP-1,2-dioctadecanoylglycerol <=> CMP + Phosphatidylglycerophosphate dioctadecanoyl in the cytosol. Phosphatidylglycerol synthase (n-C18:0) (EC 2.7.8.5), encoded by MPR_RS11750.
- H2O + Phosphatidylglycerophosphate dioctadecanoyl => Phosphate + H+ + Phosphatidylglycerol dioctadecanoyl in the cytosol. phosphatidylglycerol phosphate phosphatase (n-C18:0) (EC 3.1.3.27), no gene assigned.
- H2O + 2-hexadecanoyl-sn-glycerol 3-phosphate <=> 2 H+ + Glycerol-3-phosphate + Palmitate in the cytosol. Lysophospholipase L2 (2-acylglycerophosphotidate, n-C16:0) (EC 3.1.1.5), encoded by MPR_RS12220 and MPR_RS14365.
- Glycerol-3-phosphate + CDP-1,2-ditetradec-7-enoylglycerol <=> CMP + Phosphatidylglycerophosphate ditetradec-7-enoyl in the cytosol. Phosphatidylglycerol synthase (n-C14:1) (EC 2.7.8.5), encoded by MPR_RS11750.
- CTP + Glycerol-3-phosphate <=> PPi + CDPglycerol in the cytosol. CTP:sn-glycerol-3-phosphate cytidylyltransferase (EC 2.7.7.39), encoded by MPR_RS10470 and MPR_RS11960.
- H2O + 2-tetradecanoyl-sn-glycerol 3-phosphate <=> 2 H+ + Glycerol-3-phosphate + Myristic acid in the cytosol. Lysophospholipase L2 (2-acylglycerophosphotidate, n-C14:0) (EC 3.1.1.5), encoded by MPR_RS12220 and MPR_RS14365.
- Glycerol-3-phosphate + CDP-1,2-ditetradecanoylglycerol <=> CMP + Phosphatidylglycerophosphate ditetradecanoyl in the cytosol. Phosphatidylglycerol synthase (n-C14:0) (EC 2.7.8.5), encoded by MPR_RS11750.
- H2O + 1-hexadec-9-enoyl-sn-glycerol 3-phosphate <=> 2 H+ + Glycerol-3-phosphate + hexadecenoate in the cytosol. Lysophospholipase L1 (2-acylglycerophosphotidate, n-C16:1) (periplasm) (EC 3.1.1.5), encoded by MPR_RS12220 and MPR_RS14365.
- H2O + 1-tetradecanoyl-sn-glycerol 3-phosphate <=> H+ + Glycerol-3-phosphate + Myristic acid in the cytosol. Lysophospholipase L1 (2-acylglycerophosphotidate, n-C14:0) (periplasm) (EC 3.1.1.5), encoded by MPR_RS12220 and MPR_RS14365.
- Glycerol-3-phosphate + CDP-1,2-didodecanoylglycerol <=> CMP + Phosphatidylglycerophosphate didodecanoyl in the cytosol. Phosphatidylglycerol synthase (n-C12:0) (EC 2.7.8.5), encoded by MPR_RS11750.
- Glycerol-3-phosphate + CDP-1,2-dihexadec-9-enoylglycerol <=> CMP + Phosphatidylglycerophosphate dihexadec-9-enoyl in the cytosol. Phosphatidylglycerol synthase (n-C16:1) (EC 2.7.8.5), encoded by MPR_RS11750.
- H2O + 2-Acyl-sn-glycero-3-phosphoethanolamine tetradecanoyl <=> H+ + Glycerophosphoethanolamine + Myristic acid in the cytosol. Lysophospholipase L2 (2-acylglycerophosphoethanolamine, n-C14:0) (EC 3.1.1.5), encoded by MPR_RS12220 and MPR_RS14365.
- H2O + 2-Acyl-sn-glycero-3-phosphoethanolamine octadec-11-enoyl <=> H+ + Glycerophosphoethanolamine + octadecenoate in the cytosol. Lysophospholipase L2 (2-acylglycerophosphoethanolamine, n-C18:1) (EC 3.1.1.5), encoded by MPR_RS12220 and MPR_RS14365.
- H2O + 2-Acyl-sn-glycero-3-phosphoethanolamine (n-C18:0) <=> H+ + Glycerophosphoethanolamine + ocdca in the cytosol. Lysophospholipase L2 (2-acylglycerophosphoethanolamine, n-C18:0) (EC 3.1.1.5), encoded by MPR_RS12220 and MPR_RS14365.
- H2O + 1-Acyl-sn-glycero-3-phosphoethanolamine tetradecanoyl <=> H+ + Glycerophosphoethanolamine + Myristic acid in the cytosol. Lysophospholipase L1 (2-acylglycerophosphoethanolamine, n-C14:0) (periplasm) (EC 3.1.1.5), encoded by MPR_RS12220 and MPR_RS14365.
- H2O + 1-Acyl-sn-glycero-3-phosphoethanolamine dodecanoyl <=> H+ + Glycerophosphoethanolamine + ddca in the cytosol. Lysophospholipase L1 (2-acylglycerophosphoethanolamine, n-C12:0) (periplasm) (EC 3.1.1.5), encoded by MPR_RS12220 and MPR_RS14365.
- H2O + Glycerophosphoethanolamine => H+ + Glycerol-3-phosphate + Aminoethanol in the cytosol. sn-Glycero-3-phosphoethanolamine glycerophosphohydrolase (EC 3.1.4.2, 3.1.4.46), encoded by MPR_RS15140.
- H2O + 1-Acyl-sn-glycero-3-phosphoethanolamine hexadecanoyl <=> H+ + Palmitate + Glycerophosphoethanolamine in the cytosol. Lysophospholipase L1 (2-acylglycerophosphoethanolamine, n-C16:0) (periplasm) (EC 3.1.1.5), encoded by MPR_RS12220 and MPR_RS14365.
- H2O + 1-Acyl-sn-glycero-3-phosphoglycerol hexadecanoyl <=> H+ + Palmitate + Glycerophosphoglycerol in the cytosol. Lysophospholipase L1 (2-acylglycerophosphoglycerol, n-C16:0) (periplasm) (EC 3.1.1.5), encoded by MPR_RS12220 and MPR_RS14365.
- H2O + 2-Acyl-sn-glycero-3-phosphoglycerol hexadecanoyl <=> H+ + Palmitate + Glycerophosphoglycerol in the cytosol. Lysophospholipase L2 (2-acylglycerophosphoglycerol, n-C16:0) (EC 3.1.1.5), encoded by MPR_RS12220 and MPR_RS14365.
- H2O + Glycerophosphoglycerol => H+ + Glycerol-3-phosphate + Glycerol in the cytosol. Glycerophosphodiester phosphodiesterase (Glycerophosphoglycerol) (EC 3.1.4.46), encoded by MPR_RS15140.
- H2O + 1-Acyl-sn-glycero-3-phosphoglycerol hexadec-9-enoyl <=> H+ + Glycerophosphoglycerol + hexadecenoate in the cytosol. Lysophospholipase L1 (2-acylglycerophosphoglycerol, n-C16:1) (periplasm) (EC 3.1.1.5), encoded by MPR_RS12220 and MPR_RS14365.
- H2O + 2-Acyl-sn-glycero-3-phosphoglycerol dodecanoyl <=> H+ + ddca + Glycerophosphoglycerol in the cytosol. Lysophospholipase L2 (2-acylglycerophosphoglycerol, n-C12:0) (EC 3.1.1.5), encoded by MPR_RS12220 and MPR_RS14365.
- H2O + 1-Acyl-sn-glycero-3-phosphoglycerol dodecanoyl <=> H+ + ddca + Glycerophosphoglycerol in the cytosol. Lysophospholipase L1 (2-acylglycerophosphoglycerol, n-C12:0) (periplasm) (EC 3.1.1.5), encoded by MPR_RS12220 and MPR_RS14365.
- H2O + 1-Acyl-sn-glycero-3-phosphoglycerol octadecanoyl <=> H+ + ocdca + Glycerophosphoglycerol in the cytosol. Lysophospholipase L1 (2-acylglycerophosphoglycerol, n-C18:0) (periplasm) (EC 3.1.1.5), encoded by MPR_RS12220 and MPR_RS14365.
- H2O + 2-Acyl-sn-glycero-3-phosphoglycerol octadecanoyl <=> H+ + ocdca + Glycerophosphoglycerol in the cytosol. Lysophospholipase L2 (2-acylglycerophosphoglycerol, n-C18:0) (EC 3.1.1.5), encoded by MPR_RS12220 and MPR_RS14365.
- H2O + 1-Acyl-sn-glycero-3-phosphoglycerol tetradec-7-enoyl <=> H+ + Glycerophosphoglycerol + tetradecenoate in the cytosol. Lysophospholipase L1 (2-acylglycerophosphoglycerol, n-C14:1) (periplasm) (EC 3.1.1.5), encoded by MPR_RS12220 and MPR_RS14365.
- H2O + 2-Acyl-sn-glycero-3-phosphoglycerol tetradecanoyl <=> H+ + Glycerophosphoglycerol + Myristic acid in the cytosol. Lysophospholipase L2 (2-acylglycerophosphoglycerol, n-C14:0) (EC 3.1.1.5), encoded by MPR_RS12220 and MPR_RS14365.
- H2O + 2-Acyl-sn-glycero-3-phosphoglycerol octadec-11-enoyl <=> H+ + Glycerophosphoglycerol + octadecenoate in the cytosol. Lysophospholipase L2 (2-acylglycerophosphoglycerol, n-C18:1) (EC 3.1.1.5), encoded by MPR_RS12220 and MPR_RS14365.
- H2O + 1-Acyl-sn-glycero-3-phosphoglycerol tetradecanoyl <=> H+ + Glycerophosphoglycerol + Myristic acid in the cytosol. Lysophospholipase L1 (2-acylglycerophosphoglycerol, n-C14:0) (periplasm) (EC 3.1.1.5), encoded by MPR_RS12220 and MPR_RS14365.
- H2O + 1-Acyl-sn-glycero-3-phosphoglycerol octadec-11-enoyl <=> H+ + Glycerophosphoglycerol + octadecenoate in the cytosol. Lysophospholipase L1 (2-acylglycerophosphoglycerol, n-C18:1) (periplasm) (EC 3.1.1.5), encoded by MPR_RS12220 and MPR_RS14365.
- H2O + 2-Acyl-sn-glycero-3-phosphoglycerol hexadec-9-enoyl <=> H+ + Glycerophosphoglycerol + hexadecenoate in the cytosol. Lysophospholipase L2 (2-acylglycerophosphoglycerol, n-C16:1) (EC 3.1.1.5), encoded by MPR_RS12220 and MPR_RS14365.
- H2O + 2-Acyl-sn-glycero-3-phosphoethanolamine hexadec-9-enoyl <=> H+ + Glycerophosphoethanolamine + hexadecenoate in the cytosol. Lysophospholipase L2 (2-acylglycerophosphoethanolamine, n-C16:1) (EC 3.1.1.5), encoded by MPR_RS12220 and MPR_RS14365.
- H2O + 1-Acyl-sn-glycero-3-phosphoethanolamine tetradec-7-enoyl <=> H+ + Glycerophosphoethanolamine + tetradecenoate in the cytosol. Lysophospholipase L1 (2-acylglycerophosphoethanolamine, n-C14:1) (periplasm) (EC 3.1.1.5), encoded by MPR_RS12220 and MPR_RS14365.
- H+ + Myristoyl-ACP + 1-tetradecanoyl-sn-glycerol 3-phosphate => ACP + 1,2-ditetradecanoyl-sn-glycerol 3-phosphate in the cytosol. 1-tetradecanoyl-sn-glycerol 3-phosphate O-acyltransferase (n-C14:0) (EC 2.3.1.51), encoded by MPR_RS17450 and MPR_RS00300.
- CTP + 1,2-ditetradecanoyl-sn-glycerol 3-phosphate <=> PPi + H+ + CDP-1,2-ditetradecanoylglycerol in the cytosol. CDP-diacylglycerol synthetase (n-C14:0) (EC 2.7.7.41), encoded by MPR_RS13940 and MPR_RS11755.
- L-Serine + CDP-1,2-ditetradecanoylglycerol => CMP + 2 H+ + phosphatidylserine ditetradecanoyl in the cytosol. Phosphatidylserine syntase (n-C14:0) (EC 2.7.8.8), encoded by MPR_RS14685.
- 2 H+ + phosphatidylserine ditetradecanoyl <=> CO2 + phosphatidylethanolamine ditetradecanoyl in the cytosol. Phosphatidylserine decarboxylase (n-C14:0) (EC 4.1.1.65), encoded by MPR_RS06325 and MPR_RS13945.
- H+ + Dodecanoyl-ACP + 1-dodecanoyl-sn-glycerol 3-phosphate => ACP + 1,2-didodecanoyl-sn-glycerol 3-phosphate in the cytosol. 1-tetradecanoyl-sn-glycerol 3-phosphate O-acyltransferase (n-C12:0) (EC 2.3.1.51), encoded by MPR_RS17450 and MPR_RS00300.
- CTP + 1,2-didodecanoyl-sn-glycerol 3-phosphate <=> PPi + H+ + CDP-1,2-didodecanoylglycerol in the cytosol. CDP-diacylglycerol synthetase (n-C12:0) (EC 2.7.7.41), encoded by MPR_RS13940 and MPR_RS11755.
- L-Serine + CDP-1,2-didodecanoylglycerol => CMP + 2 H+ + phosphatidylserine didodecanoyl in the cytosol. Phosphatidylserine syntase (n-C12:0) (EC 2.7.8.8), encoded by MPR_RS14685.
- 2 H+ + phosphatidylserine didodecanoyl <=> CO2 + phosphatidylethanolamine didodecanoyl in the cytosol. Phosphatidylserine decarboxylase (n-C12:0) (EC 4.1.1.65), encoded by MPR_RS06325 and MPR_RS13945.
- H2O + Glycerophosphocholine => H+ + Glycerol-3-phosphate + Choline in the cytosol. sn-Glycero-3-phosphocholine glycerophosphohydrolase (EC 3.1.4.2, 3.1.4.46), encoded by MPR_RS15140.
- H+ + Palmitoyl-ACP + 1-hexadecanoyl-sn-glycerol 3-phosphate => ACP + 1,2-dihexadecanoyl-sn-glycerol 3-phosphate in the cytosol. 1-hexadecanoyl-sn-glycerol 3-phosphate O-acyltransferase (n-C16:0) (EC 2.3.1.51), encoded by MPR_RS17450 and MPR_RS00300.
- CTP + 1,2-dihexadecanoyl-sn-glycerol 3-phosphate <=> PPi + H+ + CDP-1,2-dihexadecanoylglycerol in the cytosol. CDP-diacylglycerol synthetase (n-C16:0) (EC 2.7.7.41), encoded by MPR_RS13940 and MPR_RS11755.
- L-Serine + CDP-1,2-dihexadecanoylglycerol => CMP + 2 H+ + phosphatidylserine dihexadecanoyl in the cytosol. Phosphatidylserine syntase (n-C16:0) (EC 2.7.8.8), encoded by MPR_RS14685.
- 2 H+ + phosphatidylserine dihexadecanoyl <=> CO2 + phosphatidylethanolamine dihexadecanoyl in the cytosol. Phosphatidylserine decarboxylase (n-C16:0) (EC 4.1.1.65), encoded by MPR_RS06325 and MPR_RS13945.
- H2O + 1-tetradec-7-enoyl-sn-glycerol 3-phosphate => 2 H+ + Glycerol-3-phosphate + tetradecenoate in the cytosol. Lysophospholipase L1 (2-acylglycerophosphotidate, n-C14:1) (periplasm) (EC 3.1.1.5), encoded by MPR_RS12220 and MPR_RS14365.
- H+ + Tetradecenoyl-ACP + 1-tetradec-7-enoyl-sn-glycerol 3-phosphate => ACP + 1,2-ditetradec-7-enoyl-sn-glycerol 3-phosphate in the cytosol. 1-tetradec-7-enoyl-sn-glycerol 3-phosphate O-acyltransferase (n-C14:1) (EC 2.3.1.51), encoded by MPR_RS17450 and MPR_RS00300.
- CTP + 1,2-ditetradec-7-enoyl-sn-glycerol 3-phosphate <=> PPi + H+ + CDP-1,2-ditetradec-7-enoylglycerol in the cytosol. CDP-diacylglycerol synthetase (n-C14:1) (EC 2.7.7.41), encoded by MPR_RS13940 and MPR_RS11755.
- L-Serine + CDP-1,2-ditetradec-7-enoylglycerol => CMP + 2 H+ + phosphatidylserine ditetradec-7-enoyl in the cytosol. Phosphatidylserine syntase (n-C14:1) (EC 2.7.8.8), encoded by MPR_RS14685.
- 2 H+ + phosphatidylserine ditetradec-7-enoyl <=> CO2 + phosphatidylethanolamine ditetradec-7-enoyl in the cytosol. Phosphatidylserine decarboxylase (n-C14:1) (EC 4.1.1.65), encoded by MPR_RS06325 and MPR_RS13945.
- H2O + 2-Acyl-sn-glycero-3-phosphoglycerol tetradec-7-enoyl => H+ + Glycerophosphoglycerol + tetradecenoate in the cytosol. Lysophospholipase L2 (2-acylglycerophosphoglycerol, n-C14:1) (EC 3.1.1.5), encoded by MPR_RS12220 and MPR_RS14365.
- H+ + Octadecenoyl-ACP + 1-octadec-11-enoyl-sn-glycerol 3-phosphate => ACP + 1,2-dioctadec-11-enoyl-sn-glycerol 3-phosphate in the cytosol. 1-octadec-7-enoyl-sn-glycerol 3-phosphate O-acyltransferase (n-C18:1) (EC 2.3.1.51), encoded by MPR_RS17450 and MPR_RS00300.
- CTP + 1,2-dioctadec-11-enoyl-sn-glycerol 3-phosphate <=> PPi + H+ + CDP-1,2-dioctadec-11-enoylglycerol in the cytosol. CDP-diacylglycerol synthetase (n-C18:1) (EC 2.7.7.41), encoded by MPR_RS13940 and MPR_RS11755.
- L-Serine + CDP-1,2-dioctadec-11-enoylglycerol => CMP + 2 H+ + phosphatidylserine dioctadec-11-enoyl in the cytosol. Phosphatidylserine syntase (n-C18:1) (EC 2.7.8.8), encoded by MPR_RS14685.
- 2 H+ + phosphatidylserine dioctadec-11-enoyl <=> CO2 + phosphatidylethanolamine dioctadec-11-enoyl in the cytosol. Phosphatidylserine decarboxylase (n-C18:1) (EC 4.1.1.65), encoded by MPR_RS06325 and MPR_RS13945.
- H2O + 2-Acyl-sn-glycero-3-phosphoethanolamine tetradec-7-enoyl => H+ + Glycerophosphoethanolamine + tetradecenoate in the cytosol. Lysophospholipase L2 (2-acylglycerophosphoethanolamine, n-C14:1) (EC 3.1.1.5), encoded by MPR_RS12220 and MPR_RS14365.
- 2 H+ + Octadecanoyl-ACP + 1-octadecanoyl-sn-glycerol 3-phosphate => ACP + 1,2-dioctadecanoyl-sn-glycerol 3-phosphate in the cytosol. 1-octadecanoyl-sn-glycerol 3-phosphate O-acyltransferase (n-C18:0) (EC 2.3.1.51), encoded by MPR_RS17450 and MPR_RS00300.
- CTP + 1,2-dioctadecanoyl-sn-glycerol 3-phosphate <=> PPi + H+ + CDP-1,2-dioctadecanoylglycerol in the cytosol. CDP-diacylglycerol synthetase (n-C18:0) (EC 2.7.7.41), encoded by MPR_RS13940 and MPR_RS11755.
- L-Serine + CDP-1,2-dioctadecanoylglycerol => CMP + 2 H+ + phosphatidylserine dioctadecanoyl in the cytosol. Phosphatidylserine syntase (n-C18:0) (EC 2.7.8.8), encoded by MPR_RS14685.
- 2 H+ + phosphatidylserine dioctadecanoyl <=> CO2 + phosphatidylethanolamine dioctadecanoyl in the cytosol. Phosphatidylserine decarboxylase (n-C18:0) (EC 4.1.1.65), encoded by MPR_RS06325 and MPR_RS13945.
- H+ + Hexadecenoyl-ACP + 1-hexadec-9-enoyl-sn-glycerol 3-phosphate => ACP + 1,2-dihexadec-9-enoyl-sn-glycerol 3-phosphate in the cytosol. 1-hexadec-7-enoyl-sn-glycerol 3-phosphate O-acyltransferase (n-C16:1) (EC 2.3.1.51), encoded by MPR_RS17450 and MPR_RS00300.
- CTP + 1,2-dihexadec-9-enoyl-sn-glycerol 3-phosphate <=> PPi + H+ + CDP-1,2-dihexadec-9-enoylglycerol in the cytosol. CDP-diacylglycerol synthetase (n-C16:1) (EC 2.7.7.41), encoded by MPR_RS13940 and MPR_RS11755.
- L-Serine + CDP-1,2-dihexadec-9-enoylglycerol => CMP + 2 H+ + phosphatidylserine dihexadec-9-enoyl in the cytosol. Phosphatidylserine syntase (n-C16:1) (EC 2.7.8.8), encoded by MPR_RS14685.
- 2 H+ + phosphatidylserine dihexadec-9-enoyl <=> CO2 + phosphatidylethanolamine dihexadec-9enoyl in the cytosol. Phosphatidylserine decarboxylase (n-C16:1) (EC 4.1.1.65), encoded by MPR_RS06325 and MPR_RS13945.
- H2O + H+ + L-2-Lysophosphatidylethanolamine => Glycerophosphoethanolamine + ocdca in the cytosol. Lysophospholipase L1 (2-acylglycerophosphoethanolamine, n-C18:0) (periplasm) (EC 3.1.1.5), encoded by MPR_RS12220 and MPR_RS14365.
- H2O + 2-tetradec-7-enoyl-sn-glycerol 3-phosphate => 2 H+ + Glycerol-3-phosphate + tetradecenoate in the cytosol. Lysophospholipase L2 (2-acylglycerophosphotidate, n-C14:1) (EC 3.1.1.5), encoded by MPR_RS12220 and MPR_RS14365.

Genes: MPR_RS12220, MPR_RS14365, MPR_RS17450, MPR_RS00300, MPR_RS13940, MPR_RS11755, MPR_RS14685, MPR_RS15140, MPR_RS06325, MPR_RS13945, MPR_RS00400, MPR_RS11750, MPR_RS10470, MPR_RS11960